One subsystem of bin20.fa_assembly.RAST.mdl (vicru93/Community-scale-metabolic-modelling-in-AD), a genome-scale metabolic model of an organism or community that the file does not name: 18 reactions and 28 genes.
The model file names no subsystems; reactions are grouped by the subsystem or pathway that their identifiers have in BiGG, VMH, KEGG or MetaCyc, so a group may be only a fragment of its pathway.

1. O3-acetyl-L-serine:hydrogen-sulfide 2-amino-2-carboxyethyltransferase, EC 2.5.1.47, 2.5.1.65
   H2S + O-Acetyl-L-serine -> Acetate + L-Cysteine  (cytosol)
   Genes: bin20.fa_assembly.RAST.CDS.2329_mRNA and bin20.fa_assembly.RAST.CDS.2329
   Rhea 14832; KEGG R00897; MetaNetX MNXR97007

2. L-Cysteine:2-oxoglutarate aminotransferase, EC 2.6.1.3, 2.6.1.1
   2-Oxoglutarate + L-Cysteine <-> L-Glutamate + Mercaptopyruvate  (cytosol)
   Genes: bin20.fa_assembly.RAST.CDS.550 and bin20.fa_assembly.RAST.CDS.605 and bin20.fa_assembly.RAST.CDS.140 and bin20.fa_assembly.RAST.CDS.73_mRNA and bin20.fa_assembly.RAST.CDS.1030_mRNA and bin20.fa_assembly.RAST.CDS.140_mRNA and bin20.fa_assembly.RAST.CDS.2382_mRNA and bin20.fa_assembly.RAST.CDS.73 and bin20.fa_assembly.RAST.CDS.2382 and bin20.fa_assembly.RAST.CDS.1030 and bin20.fa_assembly.RAST.CDS.1742_mRNA and bin20.fa_assembly.RAST.CDS.1021 and bin20.fa_assembly.RAST.CDS.1742 and bin20.fa_assembly.RAST.CDS.550_mRNA
   Rhea 17444; KEGG R00895; MetaNetX MNXR96990

3. L-Cysteate:2-oxoglutarate aminotransferase, EC 2.6.1.1
   2-Oxoglutarate + L-Cysteate <-> L-Glutamate + 3-Sulfopyruvate  (cytosol)
   Genes: bin20.fa_assembly.RAST.CDS.550 and bin20.fa_assembly.RAST.CDS.605 and bin20.fa_assembly.RAST.CDS.140 and bin20.fa_assembly.RAST.CDS.73_mRNA and bin20.fa_assembly.RAST.CDS.1030_mRNA and bin20.fa_assembly.RAST.CDS.140_mRNA and bin20.fa_assembly.RAST.CDS.2382_mRNA and bin20.fa_assembly.RAST.CDS.73 and bin20.fa_assembly.RAST.CDS.2382 and bin20.fa_assembly.RAST.CDS.1030 and bin20.fa_assembly.RAST.CDS.1742_mRNA and bin20.fa_assembly.RAST.CDS.1021 and bin20.fa_assembly.RAST.CDS.1742 and bin20.fa_assembly.RAST.CDS.550_mRNA
   KEGG R02433; MetaNetX MNXR95161

4. (R)-2-hydroxyacid:NAD+ oxidoreductase, EC 1.1.1.337, 1.1.1.272
   NAD + (2R)-3-Sulfolactate <-> NADH + H+ + 3-Sulfopyruvate  (cytosol)
   Genes: bin20.fa_assembly.RAST.CDS.1134_mRNA and bin20.fa_assembly.RAST.CDS.1134
   Rhea 15536; KEGG R07136; MetaNetX MNXR110837

5. O-Succinyl-L-homoserine succinate-lyase (adding cysteine), EC 2.5.1.48, 4.2.99.9
   L-Cysteine + O-Succinyl-L-homoserine -> Succinate + H+ + (2R)-2-azaniumyl-4-{[(2R)-2-azaniumyl-2-carboxylatoethyl]sulfanyl}butanoate  (cytosol)
   Genes: bin20.fa_assembly.RAST.CDS.430
   Rhea 20400, 20398; KEGG R03260; MetaNetX MNXR104380

6. 5-Methylthio-5-deoxy-D-ribose-1-phosphate ketol-isomerase, EC 5.3.1.23
   methylthioribose-1-phosphate <-> methylthioribulose-1-phosphate  (cytosol)
   Genes: bin20.fa_assembly.RAST.CDS.258 and bin20.fa_assembly.RAST.CDS.258_mRNA
   Rhea 19992, 19990; KEGG R04420; MetaNetX MNXR101759

7. O4-succinyl-L-homoserine:hydrogen sulfide S-(3-amino-3-carboxypropyl)transferase, EC 2.5.1.-, 2.5.1.48
   H2S + O-Succinyl-L-homoserine -> Succinate + Homocysteine  (cytosol)
   Genes: bin20.fa_assembly.RAST.CDS.430
   Rhea 27829; KEGG R01288; MetaNetX MNXR138828, MNXR104382

8. O-acetyl-L-homoserine acetate-lyase (L-homocysteine forming)
   H2S2O3 + O-Acetyl-L-homoserine + trdrd -> Acetate + H+ + Sulfite + Homocysteine + trdox  (cytosol)
   Genes: bin20.fa_assembly.RAST.CDS.430
   KEGG R02026; MetaNetX MNXR138033, MNXR95622

9. S-Adenosyl-L-homocysteine homocysteinylribohydrolase, EC 3.2.2.9
   H2O + S-Adenosyl-homocysteine <-> Adenine + S-Ribosylhomocysteine  (cytosol)
   Genes: bin20.fa_assembly.RAST.CDS.158
   Rhea 17806, 17808; KEGG R00194; MetaNetX MNXR95625

10. Methylthioadenosine methylthioribohydrolase, EC 3.2.2.16, 3.2.2.9
   H2O + 5-Methylthioadenosine <-> Adenine + 5-Methylthio-D-ribose  (cytosol)
   Genes: bin20.fa_assembly.RAST.CDS.158
   Rhea 13618, 13620; KEGG R01401; MetaNetX MNXR138642, MNXR101744

11. ATP:L-methionine S-adenosyltransferase, EC 2.5.1.6
   H2O + ATP + L-Methionine -> Phosphate + PPi + S-Adenosyl-L-methionine + H+  (cytosol)
   Genes: bin20.fa_assembly.RAST.CDS.1752 and bin20.fa_assembly.RAST.CDS.1752_mRNA
   Rhea 21083, 21081; KEGG R00177; MetaNetX MNXR101407

12. S-adenosyl-L-methionine carboxy-lyase [(5-deoxy-5-adenosyl)(3-aminopropyl)methylsulfonium-forming], EC 4.1.1.50
   S-Adenosyl-L-methionine + H+ -> CO2 + S-Adenosylmethioninamine  (cytosol)
   Rhea 15982, 15984; KEGG R00178; MetaNetX MNXR95455

13. S-Adenosylmethioninamine:putrescine 3-aminopropyltransferase, EC 2.5.1.16
   S-Adenosylmethioninamine + Putrescine -> H+ + 5-Methylthioadenosine + Spermidine  (cytosol)
   Rhea 12724; KEGG R01920; MetaNetX MNXR95860

14. S-adenosyl-L-methionine methylthioadenosine-lyase (1-aminocyclopropane-1-carboxylate-forming), EC 4.4.1.14
   H+ + 5-Methylthioadenosine + 1-Aminocyclopropane-1-carboxylate -> S-Adenosyl-L-methionine  (cytosol)
   Rhea 21745, 21747; KEGG R00179; MetaNetX MNXR95394

15. L-methionine methanethiol-lyase (deaminating;2-oxobutanoate-forming), EC 4.4.1.11
   H2O + L-Methionine <-> NH3 + 2-Oxobutyrate + MTTL  (cytosol)
   Genes: bin20.fa_assembly.RAST.CDS.1162 and bin20.fa_assembly.RAST.CDS.1162_mRNA and bin20.fa_assembly.RAST.CDS.2209_mRNA and bin20.fa_assembly.RAST.CDS.2209
   Rhea 23801, 23803; KEGG R00654; MetaNetX MNXR101474

16. O-acetyl-L-homoserine:hydrogen sulfide S-(3-amino-3-carboxypropyl)transferase, EC 2.5.1.49, 4.2.99.10
   H2S + O-Acetyl-L-homoserine -> Acetate + Homocysteine  (cytosol)
   Genes: bin20.fa_assembly.RAST.CDS.430
   Rhea 27825; KEGG R01287; MetaNetX MNXR138035, MNXR95631

17. 5-Methyltetrahydrofolate:L-homocysteine S-methyltransferase, EC 2.1.1.13
   L-Methionine + Tetrahydrofolate -> Homocysteine + 5-Methyltetrahydrofolate  (cytosol)
   Rhea 11175, 11173; KEGG R00946; MetaNetX MNXR139019, MNXR141853

18. S-Adenosyl-L-homocysteine hydrolase, EC 3.3.1.1
   H2O + S-Adenosyl-homocysteine -> Homocysteine + Adenosine  (cytosol)
   Rhea 21711; KEGG R00192; MetaNetX MNXR138021, MNXR95492

Genes: bin20.fa_assembly.RAST.CDS.158, bin20.fa_assembly.RAST.CDS.2329_mRNA, bin20.fa_assembly.RAST.CDS.2329, bin20.fa_assembly.RAST.CDS.258, bin20.fa_assembly.RAST.CDS.258_mRNA, bin20.fa_assembly.RAST.CDS.430, bin20.fa_assembly.RAST.CDS.1752, bin20.fa_assembly.RAST.CDS.1752_mRNA, bin20.fa_assembly.RAST.CDS.550, bin20.fa_assembly.RAST.CDS.605, bin20.fa_assembly.RAST.CDS.140, bin20.fa_assembly.RAST.CDS.73_mRNA, bin20.fa_assembly.RAST.CDS.1030_mRNA, bin20.fa_assembly.RAST.CDS.140_mRNA, bin20.fa_assembly.RAST.CDS.2382_mRNA, bin20.fa_assembly.RAST.CDS.73, bin20.fa_assembly.RAST.CDS.2382, bin20.fa_assembly.RAST.CDS.1030, bin20.fa_assembly.RAST.CDS.1742_mRNA, bin20.fa_assembly.RAST.CDS.1021, bin20.fa_assembly.RAST.CDS.1742, bin20.fa_assembly.RAST.CDS.550_mRNA, bin20.fa_assembly.RAST.CDS.1162, bin20.fa_assembly.RAST.CDS.1162_mRNA, bin20.fa_assembly.RAST.CDS.2209_mRNA, bin20.fa_assembly.RAST.CDS.2209, bin20.fa_assembly.RAST.CDS.1134_mRNA, bin20.fa_assembly.RAST.CDS.1134

Subsystem: Cysteine and methionine metabolism